# Pyruvate metabolism - Burkholderia pseudomallei 668
KEGG pathway bpd00620
Organism: Burkholderia pseudomallei 668 (Prokaryotes > Bacteria > Betaproteobacteria > Burkholderia)
The steps and any description are KEGG's general ones. This genome's genes are matched to them by orthology.
Class: Metabolism > Carbohydrate metabolism

Pyruvate oxidation, pyruvate => acetyl-CoA (module M00307, complete in this genome)
Step 1: Pyruvate + Thiamin diphosphate => 2-(alpha-Hydroxyethyl)thiamine diphosphate. Pyruvate + Thiamin diphosphate <=> 2-(alpha-Hydroxyethyl)thiamine diphosphate + CO2 (R00014, EC 1.2.4.1). Catalysed by pyruvate dehydrogenase E1 component: BURPS668_A2462, pdhA (BURPS668_2612).
Step 2: 2-(alpha-Hydroxyethyl)thiamine diphosphate + Enzyme N6-(lipoyl)lysine <=> [Dihydrolipoyllysine-residue acetyltransferase] S-acetyldihydrolipoyllysine + Thiamin diphosphate (R03270, EC 1.2.4.1). Catalysed by pyruvate dehydrogenase E1 component: BURPS668_A2462, pdhA.
Step 3: [Dihydrolipoyllysine-residue acetyltransferase] S-acetyldihydrolipoyllysine <=> Acetyl-CoA + Enzyme N6-(dihydrolipoyl)lysine. Acetyl-CoA + Enzyme N6-(dihydrolipoyl)lysine <=> CoA + [Dihydrolipoyllysine-residue acetyltransferase] S-acetyldihydrolipoyllysine (R02569, EC 2.3.1.12). Catalysed by pyruvate dehydrogenase E2 component (dihydrolipoyllysine-residue acetyltransferase): pdhB (BURPS668_2611).
- Alternative to steps 1-3: Pyruvate => Acetyl-CoA. Pyruvate + CoA + NAD+ <=> Acetyl-CoA + CO2 + NADH + H+ (R00209, EC 1.2.1.104). Catalysed by pyruvate dehydrogenase E1 component: BURPS668_A2462, pdhA; dihydrolipoyl dehydrogenase: lpdA (BURPS668_1752), lpdA (BURPS668_2610), lpdA (BURPS668_A3190); pyruvate dehydrogenase E2 component (dihydrolipoyllysine-residue acetyltransferase): pdhB.
Step 4: Enzyme N6-(dihydrolipoyl)lysine <=> Enzyme N6-(lipoyl)lysine. Enzyme N6-(dihydrolipoyl)lysine + NAD+ <=> Enzyme N6-(lipoyl)lysine + NADH + H+ (R07618, EC 1.8.1.4). Catalysed by dihydrolipoyl dehydrogenase: lpdA.

Phosphate acetyltransferase-acetate kinase pathway, acetyl-CoA => acetate (module M00579, complete in this genome)
Step 1: Acetyl-CoA <=> Acetyl phosphate. Acetyl-CoA + Orthophosphate <=> CoA + Acetyl phosphate (R00230, EC 2.3.1.8). Catalysed by phosphate acetyltransferase: BURPS668_A2798.
Step 2: Acetyl phosphate <=> Acetate. ATP + Acetate <=> ADP + Acetyl phosphate (R00315, EC 2.7.2.1). Catalysed by acetate kinase: ackA (BURPS668_A2799).

CAM (Crassulacean acid metabolism), dark (module M00168, complete in this genome)
Step 1: Phosphoenolpyruvate + CO2 => Oxaloacetate. Orthophosphate + Oxaloacetate <=> H2O + Phosphoenolpyruvate + CO2 (R00345, EC 4.1.1.31). Catalysed by phosphoenolpyruvate carboxylase: ppc (BURPS668_1069).
Step 2: Oxaloacetate <=> (S)-Malate. (S)-Malate + NAD+ <=> Oxaloacetate + NADH + H+ (R00342, EC 1.1.1.37). Catalysed by malate dehydrogenase: BURPS668_A2474.

Further reactions
- (S)-Malate <=> Pyruvate + CO2. (S)-Malate + NADP+ <=> Pyruvate + CO2 + NADPH + H+ (R00216, EC 1.1.1.40). Catalysed by malate dehydrogenase (oxaloacetate-decarboxylating)(NADP+): maeB (BURPS668_3788), BURPS668_3439.
- Pyruvate <=> Phosphoenolpyruvate. ATP + Pyruvate + H2O <=> AMP + Phosphoenolpyruvate + Orthophosphate (R00199, EC 2.7.9.2). Catalysed by pyruvate, water dikinase: ppsA (BURPS668_2415).
- Phosphoenolpyruvate => Pyruvate. ATP + Pyruvate <=> ADP + Phosphoenolpyruvate (R00200, EC 2.7.1.40). Catalysed by pyruvate kinase: pyk (BURPS668_A0263), pyk (BURPS668_0835).
- Acetyl phosphate => Acetate. Acetyl phosphate + H2O <=> Acetate + Orthophosphate (R00317, EC 3.6.1.7). Catalysed by acylphosphatase: acyP (BURPS668_A3047).
- Acetate <=> Acetyl adenylate. ATP + Acetate <=> Diphosphate + Acetyl adenylate (R00316, EC 6.2.1.1). Catalysed by acetyl-CoA synthetase: acsA (BURPS668_A0628), BURPS668_1509, BURPS668_A0919.
- Acetyl adenylate <=> Acetyl-CoA. Acetyl adenylate + CoA <=> AMP + Acetyl-CoA (R00236, EC 6.2.1.1). Catalysed by acetyl-CoA synthetase: acsA, BURPS668_1509, BURPS668_A0919.
- Acetyl-CoA => Acetoacetyl-CoA. 2 Acetyl-CoA <=> CoA + Acetoacetyl-CoA (R00238, EC 2.3.1.9). Catalysed by acetyl-CoA C-acetyltransferase: bktB (BURPS668_2160), phbA (BURPS668_2165), BURPS668_0396, BURPS668_2292, BURPS668_0074.
- Acetyl-CoA => (S)-Malate. (S)-Malate + CoA <=> Acetyl-CoA + H2O + Glyoxylate (R00472, EC 2.3.3.9). Catalysed by malate synthase: aceB (BURPS668_2475).
- (S)-Malate <=> Pyruvate. (S)-Malate + NAD+ <=> Pyruvate + CO2 + NADH + H+ (R00214, EC 1.1.1.38). Catalysed by malate dehydrogenase (oxaloacetate-decarboxylating): BURPS668_0794.
- Pyruvate => Acetate. Pyruvate + Ubiquinone + H2O <=> Acetate + Ubiquinol + CO2 (R03145, EC 1.2.5.1). Catalysed by pyruvate dehydrogenase (quinone): poxB (BURPS668_A2302), BURPS668_0772.
- Acetate <=> Acetyl-CoA. Succinyl-CoA + Acetate <=> Acetyl-CoA + Succinate (R10343, EC 2.8.3.18). Catalysed by succinyl-CoA:acetate CoA-transferase: BURPS668_A0785.
- Acetyl-CoA => Malonyl-CoA. ATP + Acetyl-CoA + HCO3- <=> ADP + Orthophosphate + Malonyl-CoA (R00742, EC 6.4.1.2). Catalysed by acetyl-CoA carboxylase, biotin carboxylase subunit: accC_1 (BURPS668_3466), accC_2 (BURPS668_A0364); acetyl-CoA carboxylase carboxyl transferase subunit alpha: accA (BURPS668_2543); acetyl-CoA carboxylase carboxyl transferase subunit beta: accD (BURPS668_A2442); acetyl-CoA carboxylase biotin carboxyl carrier protein: accB (BURPS668_3465), BURPS668_A0365.
- Acetyl-CoA => alpha-Isopropylmalate. alpha-Isopropylmalate + CoA <=> Acetyl-CoA + 3-Methyl-2-oxobutanoic acid + H2O (R01213, EC 2.3.3.13). Catalysed by 2-isopropylmalate synthase: leuA (BURPS668_0551), leuA (BURPS668_1279).
- (R)-Lactate => Pyruvate. (R)-Lactate + 2 Ferricytochrome c <=> Pyruvate + 2 Ferrocytochrome c + 2 H+ (R00197, EC 1.1.2.4). Catalysed by D-lactate dehydrogenase (cytochrome): BURPS668_3295, BURPS668_A1873.
- (R)-Lactate <=> Pyruvate. (R)-Lactate + NAD+ <=> Pyruvate + NADH + H+ (R00704, EC 1.1.1.28). Catalysed by D-lactate dehydrogenase: BURPS668_3168.
- Phosphoenolpyruvate => Pyruvate. Nucleoside triphosphate + Pyruvate <=> NDP + Phosphoenolpyruvate (R02320, EC 2.7.1.40). Catalysed by pyruvate kinase: pyk.
- Oxaloacetate <=> Phosphoenolpyruvate. GTP + Oxaloacetate <=> GDP + Phosphoenolpyruvate + CO2 (R00431, EC 4.1.1.32). Catalysed by phosphoenolpyruvate carboxykinase (GTP): pckG (BURPS668_1446).
- Oxaloacetate <=> Phosphoenolpyruvate. ITP + Oxaloacetate <=> IDP + Phosphoenolpyruvate + CO2 (R00726, EC 4.1.1.32). Catalysed by phosphoenolpyruvate carboxykinase (GTP): pckG.
- (S)-Malate <=> Fumarate. (S)-Malate <=> Fumarate + H2O (R01082, EC 4.2.1.2). Catalysed by fumarate hydratase, class I: BURPS668_A0624; fumarate hydratase, class II: fumC (BURPS668_2826).
- (S)-Lactate => Pyruvate. (S)-Lactate + 2 Ferricytochrome c <=> Pyruvate + 2 Ferrocytochrome c + 2 H+ (R00196, EC 1.1.2.3). Catalysed by L-lactate dehydrogenase (cytochrome): BURPS668_A2199, BURPS668_A2990.
- Ethanol <=> Acetaldehyde. Ethanol + NADP+ <=> Acetaldehyde + NADPH + H+ (R00746, EC 1.1.1.2). Catalysed by alcohol dehydrogenase (NADP+): BURPS668_0177.
- Acetaldehyde <=> Acetyl-CoA. Acetaldehyde + CoA + NAD+ <=> Acetyl-CoA + NADH + H+ (R00228, EC 1.2.1.10). Catalysed by acetaldehyde dehydrogenase: BURPS668_A2591.
- Acetaldehyde <=> Acetate. Acetaldehyde + NAD+ + H2O <=> Acetate + NADH + H+ (R00710, EC 1.2.1.3). Catalysed by aldehyde dehydrogenase (NAD+): BURPS668_1077, BURPS668_2129.
- Acetaldehyde <=> Acetate. Acetaldehyde + NADP+ + H2O <=> Acetate + NADPH + H+ (R00711, EC 1.2.1.-). Catalysed by aldehyde dehydrogenase: eutE (BURPS668_3936).
- Ethanol <=> Acetaldehyde. Ethanol + NAD+ <=> Acetaldehyde + NADH + H+ (R00754, EC 1.1.1.1). Catalysed by S-(hydroxymethyl)glutathione dehydrogenase / alcohol dehydrogenase: BURPS668_0862; alcohol dehydrogenase, propanol-preferring: BURPS668_A2784, BURPS668_A2748; alcohol dehydrogenase: BURPS668_2042.
- (R)-S-Lactoylglutathione => (R)-Lactate. (R)-S-Lactoylglutathione + H2O <=> Glutathione + (R)-Lactate (R01736, EC 3.1.2.6). Catalysed by hydroxyacylglutathione hydrolase: gloB (BURPS668_1468), BURPS668_3822.
- (R)-Lactaldehyde <=> Methylglyoxal. (R)-Lactaldehyde + NAD+ <=> Methylglyoxal + NADH + H+ (R02527, EC 1.1.1.79). Catalysed by glyoxylate/hydroxypyruvate reductase: ghrA (BURPS668_0354).
- (R)-S-Lactoylglutathione <=> Methylglyoxal. (R)-S-Lactoylglutathione <=> Glutathione + Methylglyoxal (R02530, EC 4.4.1.5). Catalysed by lactoylglutathione lyase: gloA (BURPS668_0697).
- Ethanol => Acetaldehyde. Ethanol + Ubiquinone <=> Acetaldehyde + Ubiquinol (R09479, EC 1.1.5.5). Catalysed by alcohol dehydrogenase (quinone), cytochrome c subunit: BURPS668_0768.

Other genes on the map
- tkrA (BURPS668_2094): gluconate 2-dehydrogenase [K00090; EC 1.1.1.79, 1.1.1.81, 1.1.1.215]
- BURPS668_2809: glyoxylate reductase [K00090; EC 1.1.1.79, 1.1.1.81, 1.1.1.215]

Modules complete in this genome
- Phosphate acetyltransferase-acetate kinase pathway, acetyl-CoA => acetate (M00579)
- CAM (Crassulacean acid metabolism), dark (M00168)
- Pyruvate oxidation, pyruvate => acetyl-CoA (M00307)
